Tryptophan metabolism - Streptococcus suis ST1 (serotype 1)
KEGG pathway srp00380
Organism: Streptococcus suis ST1 (serotype 1) (Prokaryotes > Bacteria > Bacilli > Streptococcus)
The steps and any description are KEGG's general ones. This genome's genes are matched to them by orthology.
Class: Metabolism > Amino acid metabolism

Reactions
* (Indol-3-yl)acetamide => Indole-3-acetate. (Indol-3-yl)acetamide + H2O <=> Indole-3-acetate + Ammonia (R03096, EC 3.5.1.4). Catalysed by amidase: SSUST1_0308.
* 2-Oxoadipate => Glutaryl-CoA. 2-Oxoadipate + CoA + NAD+ <=> Glutaryl-CoA + CO2 + NADH + H+ (R01933, EC 1.2.1.-). Catalysed by dihydrolipoyl dehydrogenase: SSUST1_1723.
* Acetoacetyl-CoA => Acetyl-CoA. 2 Acetyl-CoA <=> CoA + Acetoacetyl-CoA (R00238, EC 2.3.1.9). Catalysed by acetyl-CoA C-acetyltransferase: SSUST1_1519.
